BV (cumbof/muODE): (aminomethyl)phosphonate degradation
Organism: an organism or community that the file does not name
4 reactions and 1 gene.

- PRPP + Adenine -> H+ + AMP + PPi in the cytosol. AMP:diphosphate phospho-D-ribosyltransferase (EC 2.4.2.7), encoded by CP000139_1_1234.
- PRPP + Guanine -> H+ + PPi + GMP in the cytosol. GMP:diphosphate 5-phospho-alpha-D-ribosyltransferase (EC 2.4.2.22), encoded by CP000139_1_1234.
- PRPP + 5-Amino-4-imidazolecarboxyamide -> H+ + PPi + AICAR in the cytosol. 1-(5'-Phosphoribosyl)-5-amino-4-imidazolecarboxamide:pyrophosphate phosphoribosyltransferase (EC 2.4.2.7), encoded by CP000139_1_1234.
- H+ + PPi + AICAR <-> PRPP + C04051 in the cytosol. adenine phosphoribosyltransferase (EC 2.4.2.7), encoded by CP000139_1_1234.